alpha-Linolenic acid metabolism - Klebsiella variicola KP5-1
KEGG pathway kpk00592
Organism: Klebsiella variicola KP5-1 (Prokaryotes > Bacteria > Enterobacteria > Klebsiella)
The steps and any description are KEGG's general ones. This genome's genes are matched to them by orthology.
Class: Metabolism > Lipid metabolism

[Reactions]
- 3-Oxo-OPC8-CoA => OPC6-CoA. OPC6-CoA + Acetyl-CoA <=> CoA + 3-Oxo-OPC8-CoA (R07891, EC 2.3.1.16). Catalysed by acetyl-CoA acyltransferase: fadA (A593_11805), fadI (A593_03505).
- 3-Oxo-OPC6-CoA => OPC4-CoA. OPC4-CoA + Acetyl-CoA <=> CoA + 3-Oxo-OPC6-CoA (R07895, EC 2.3.1.16). Catalysed by acetyl-CoA acyltransferase: fadA, fadI.
- 3-Oxo-OPC4-CoA => (+)-7-Isojasmonic acid CoA. (+)-7-Isojasmonic acid CoA + Acetyl-CoA <=> CoA + 3-Oxo-OPC4-CoA (R07899, EC 2.3.1.16). Catalysed by acetyl-CoA acyltransferase: fadA, fadI.
- Phosphatidylcholine => (9Z,12Z,15Z)-Octadecatrienoic acid. Phosphatidylcholine + H2O <=> 1-Acyl-sn-glycero-3-phosphocholine + (9Z,12Z,15Z)-Octadecatrienoic acid (R07859, EC 3.1.1.4). Catalysed by phospholipase A1/A2: A593_11690.
- Phosphatidylcholine => (9Z,12Z,15Z)-Octadecatrienoic acid. Phosphatidylcholine + H2O <=> 2-Acyl-sn-glycero-3-phosphocholine + (9Z,12Z,15Z)-Octadecatrienoic acid (R07860, EC 3.1.1.32). Catalysed by phospholipase A1/A2: A593_11690.
